Dioxin degradation in Propionibacterium freudenreichii subsp. shermanii (strain ATCC 9614 / CIP 103027 / CIRM-BIA1)
Subsystem of Path2Models BMID000000141126, a genome-scale metabolic model of Propionibacterium freudenreichii subsp. shermanii (strain ATCC 9614 / CIP 103027 / CIRM-BIA1). It holds 4 reactions and 1 gene.
The model assigns no subsystems; reactions are grouped by the KEGG pathway of their KEGG reaction, so a group may be only a fragment of its pathway. Arrows are two-way because the pipeline did not curate directions.

reaction | equation | compartment | EC | gene rule | PMID
MNXR6788_i: biphenyl,NADH2:oxygen oxidoreductase (2,3-hydroxylating) | H(+) + NADH(2-) + biphenyl + dioxygen ⇌ (1S,2R)-3-phenylcyclohexa-3,5-diene-1,2-diol + NAD(+) | intracellular | 1.14.12.18 | PFREUD_14960 | -
MNXR15995_i: biphenyl,NADH:oxygen oxidoreductase (2,3-hydroxylating) | H(+) + biphenyl + dioxygen + NADPH ⇌ (1S,2R)-3-phenylcyclohexa-3,5-diene-1,2-diol + NADP(+) | intracellular | 1.14.12.18 | PFREUD_14960 | -
MNXR15994_i: R05262 | H(+) + dioxygen + NADPH + 4-chlorobiphenyl ⇌ NADP(+) + (1S,2R)-3-(4-chlorophenyl)cyclohexa-3,5-diene-1,2-diol | intracellular | 1.14.12.18 | PFREUD_14960 | -
MNXR15993_i: biphenyl,NADH:oxygen oxidoreductase (2,3-hydroxylating) | H(+) + NADH(2-) + dioxygen + 4-chlorobiphenyl ⇌ (1S,2R)-3-(4-chlorophenyl)cyclohexa-3,5-diene-1,2-diol + NAD(+) | intracellular | 1.14.12.18 | PFREUD_14960 | -